One subsystem of AGORA2 Streptococcus pneumoniae R6M2 PG, a genome-scale metabolic model of Streptococcus pneumoniae R6M2 PG, version 2.01: 3 reactions.

reaction | equation | compartment | EC | gene rule | PMID
beta-glucuronidase, hyaluronan degradation | Water + hyaluronan -> D-glucuronate + hyaluronan degradation product 1 | extracellular space | 3.2.1.31 | - | -
beta-N-acetylhexosaminidase, hyaluronan degradation | Water + hyaluronan degradation product 1 -> N-acetyl-D-glucosamine + hyaluronan biosynthesis, precursor 1 | extracellular space | 3.2.1.52 | - | -
beta-glucuronidase, hyaluronan degradation | 2 Water + hyaluronan biosynthesis, precursor 1 -> N-acetyl-D-glucosamine + D-glucuronate | extracellular space | 3.2.1.31 | - | -

Subsystem: Hyaluronan metabolism